Glyoxylate and dicarboxylate metabolism in Anaerostipes hadrus DSM 3319
Subsystem of AGORA 1.03 Anaerostipes hadrus DSM 3319, a genome-scale metabolic model of Anaerostipes hadrus DSM 3319. It holds 8 reactions and 6 genes.

reaction | equation | compartment | EC | gene rule | PMID
lacaldehyde reductase (S-propane-1,2-diol forming) | H+ + (S)-lactaldehyde + NADH ⇌ (S)-propane-1,2-diol + NAD+ | cytosol | 1.1.1.77 | g.32259.CDS.2219 | -
Phosphoglycolate Phosphatase | 2-phosphonatoglycolate(3-) + H2O → glycolate + phosphate | cytosol | 3.1.3.18 | g.32259.CDS.2679 | -
Glycolate oxidase | glycolate + O2 → glyoxylate + Hydrogen peroxide | cytosol | 1.1.3.15 | unknown gene and g.32259.CDS.1977 | -
Glyoxylate Oxidase | glyoxylate + H2O + NAD+ → 2 H+ + NADH + oxalate(2-) | cytosol | - | g.32259.CDS.130 | -
Glycolate oxidase | glycolate + Ubiquinone-8 → glyoxylate + Ubiquinol-8 | cytosol | - | unknown gene and g.32259.CDS.1977 and unknown gene | -
Glycolate oxidase | glycolate + Menaquinone 8 → glyoxylate + Menaquinol 8 | cytosol | - | unknown gene and g.32259.CDS.1977 and unknown gene | -
Glycolate oxidase | 2-Demethylmenaquinone 8 + glycolate → 2-Demethylmenaquinol 8 + glyoxylate | cytosol | - | unknown gene and g.32259.CDS.1977 and unknown gene | -
L(+)-tartrate dehydratase | L-tartrate → H2O + Oxaloacetate | cytosol | 4.2.1.32 | g.32259.CDS.115 or g.32259.CDS.180 | -

Genes: g.32259.CDS.130, g.32259.CDS.1977, g.32259.CDS.2219, g.32259.CDS.2679, g.32259.CDS.115, g.32259.CDS.180